One subsystem of panAbiotrophia (opencobra/cobratoolbox), a genome-scale metabolic model of Abiotrophia defectiva ATCC 49176: 11 reactions and 13 genes.

reaction | equation | compartment | EC | gene rule | PMID
3-deoxy-D-arabino-heptulosonate 7-phosphate synthetase | D-Erythrose 4-phosphate + H2O + Phosphoenolpyruvate -> 2-Dehydro-3-deoxy-D-arabino-heptonate 7-phosphate + phosphate | cytosol | 2.5.1.54 | unknown genes and 592010.4.peg.1314 | -
3-dehydroquinate synthase | 2-Dehydro-3-deoxy-D-arabino-heptonate 7-phosphate -> 3-Dehydroquinate + phosphate | cytosol | 4.2.3.4 | 592010.4.peg.97 | -
3-dehydroquinate dehydratase, irreversible | 3-Dehydroquinate -> 3-Dehydroshikimate + H2O | cytosol | 4.2.1.10 | 592010.4.peg.570 | -
shikimate dehydrogenase | 3-Dehydroshikimate + H+ + NADPH <-> NADP+ + Shikimate | cytosol | 1.1.1.25, 1.1.1.282 | 592010.4.peg.571 | -
shikimate kinase | ATP + Shikimate -> ADP + H+ + Shikimate 5-phosphate | cytosol | 2.7.1.71 | 592010.4.peg.1871 or 592010.4.peg.569 | -
3-phosphoshikimate 1-carboxyvinyltransferase | Phosphoenolpyruvate + Shikimate 5-phosphate <-> 5-O-(1-Carboxyvinyl)-3-phosphoshikimate + phosphate | cytosol | 2.5.1.19 | 592010.4.peg.2079 | -
chorismate synthase | 5-O-(1-Carboxyvinyl)-3-phosphoshikimate -> chorismate + phosphate | cytosol | 4.2.3.5 | 592010.4.peg.386 | -
chorismate mutase | chorismate -> Prephenate | cytosol | 5.4.99.5 | 592010.4.peg.2635 | -
L-arogenate:2-oxoglutarate aminotransferase | L-Arogenate + Oxaloacetate <-> L-aspartate + Prephenate | cytosol | - | 592010.4.peg.1099 or 592010.4.peg.1229 or 592010.4.peg.1891 or 592010.4.peg.932 | -
prephenate dehydratase | H+ + Prephenate -> CO2 + H2O + keto-phenylpyruvate | cytosol | 4.2.1.51, 4.2.1.91 | 592010.4.peg.2635 | -
Phenylalanine Transaminase | 2-Oxoglutarate + L-phenylalanine <-> L-glutamate + keto-phenylpyruvate | cytosol | 2.6.1.1, 2.6.1.5, 2.6.1.57 | 592010.4.peg.932 | -

Subsystem: Phenylalanine metabolism